De Novo Triacylglycerol Biosynthesis TG(8:0/18:0/i-15:0) (SMP0106469, PW107510)

Organism: Rattus norvegicus
Category: Metabolic

Steps
1. NADH + Dihydroxyacetone phosphate + Hydrogen Ion => NAD + Glycerol 3-phosphate; catalysed by Glycerol-3-phosphate dehydrogenase [NAD(+)], cytoplasmic (Gpd1l)
2. Octanoyl-CoA + Glycerol 3-phosphate => Coenzyme A + LPA(8:0/0:0); catalysed by Glycerol-3-phosphate acyltransferase 2, mitochondrial (Gpat2)
3. Transport: LPA(8:0/0:0) [Mitochondrial Outer Membrane] => LPA(8:0/0:0) [Endoplasmic Reticulum Membrane]
4. LPA(8:0/0:0) + Stearoyl-CoA => Coenzyme A + PA(8:0/18:0); catalysed by 1-acylglycerol-3-phosphate O-acyltransferase 1
5. Water + PA(8:0/18:0) => DG(8:0/18:0/0:0) + Phosphate; catalysed by Lipin 2
6. DG(8:0/18:0/0:0) + Isopentadecanoyl-CoA => Coenzyme A + TG(8:0/18:0/i-15:0); catalysed by Diacylglycerol O-acyltransferase (Dgat1)

Linked pathways
Glycolysis via Dihydroxyacetone phosphate

Proteins
Glycerol-3-phosphate dehydrogenase [NAD(+)] (Gpd1l, D3ZAP9); Glycerol-3-phosphate acyltransferase 2, mitochondrial (Gpat2, D3ZI76); 1-acylglycerol-3-phosphate O-acyltransferase 1; Lipin 2; Diacylglycerol O-acyltransferase 1 (Dgat1, Q9ERM3)

Metabolites
Coenzyme A; DG(8:0/18:0/0:0); Dihydroxyacetone phosphate; Glycerol 3-phosphate; Hydrogen Ion; Isopentadecanoyl-CoA; LPA(8:0/0:0); NAD; NADH; Octanoyl-CoA; PA(8:0/18:0); Phosphate; Stearoyl-CoA; TG(8:0/18:0/i-15:0); Water

Description
A triglyceride (TG, triacylglycerol, TAG, or triacylglyceride) is an ester derived from glycerol and three fatty acids. Triglycerides are the main constituents of body fat in humans and other animals, as well as vegetable fat. They are also present in the blood to enable the bidirectional transference of adipose fat and blood glucose from the liver, and are a major component of human skin oils (Wikipedia). De novo biosynthesis of triglycerides is also known as the phosphatidic acid pathway, and it is mainly associated with the liver and adipose tissue. All membrane-localized enzymes are coloured dark green in the image. First, dihydroxyacetone phosphate (or glycerone phosphate) from glycolysis is used by the cytosolic enzyme glycerol-3-phosphate dehydrogenase [NAD(+)] to synthesize sn-glycerol 3-phosphate. Second, the mitochondrial outer membrane enzyme glycerol-3-phosphate acyltransferase esterifies an acyl-group to the sn-1 position of sn-glycerol 3-phosphate to form 1-acyl-sn-glycerol 3-phosphate (lysophosphatidic acid or LPA). The next three steps are localized to the endoplasmic reticulum membrane. The enzyme 1-acyl-sn-glycerol-3-phosphate acyltransferase converts LPA into phosphatidic acid (1,2-diacyl-sn-glycerol 3-phosphate) by esterifying an acyl-group to the sn-2 position of the glycerol backbone. Next, magnesium-dependent phosphatidate phosphatase catalyzes the conversion of phosphatidic acid into diacylglycerol. Last, the enzyme diacylglycerol O-acyltransferase synthesizes triacylglycerol from diacylglycerol and a fatty acyl-CoA.